Fatty acid activation in an organism or community that the file does not name
Subsystem of B_fragilis_HM_712 (behzadk/ParaGEM), a genome-scale metabolic model of an organism or community that the file does not name. It holds 3 reactions and 2 genes.
The model file names no subsystems; reactions are grouped by the subsystem or pathway that their identifiers have in BiGG, VMH, KEGG or MetaCyc, so a group may be only a fragment of its pathway.

1. Fatty acid  CoA ligase  hexadecanoate, EC 6.2.1.3
   ATP + CoA + Hexadecanoate (n-C16:0) => AMP + Palmitoyl-CoA (n-C16:0CoA) + Diphosphate  (cytosol)
   Genes: EIY41253_1 or EIY54042_1

2. Fatty acid  CoA ligase  hexadecenoate
   ATP + CoA + Hexadecenoate (n-C16:1) => AMP + Hexadecenoyl-CoA (n-C16:1CoA) + Diphosphate  (cytosol)
   Genes: EIY41253_1

3. Fatty acid  CoA ligase  octadecenoate
   ATP + CoA + Octadecenoate (n-C18:1) => AMP + Octadecenoyl-CoA (n-C18:1CoA) + Diphosphate  (cytosol)
   Genes: EIY41253_1